One subsystem of AGORA2 Enterococcus faecalis 79 3, a genome-scale metabolic model of Enterococcus faecalis 79 3, version 2.01: 18 reactions and 2 genes.

1. Hydrolysis of L-alanyl-L-aspartate, EC 3.4.11.23
   L-alanyl-L-aspartate + H2O <=> L-alanine + L-aspartate  (cytosol)
   Genes: WM7_RS16870 or WM7_RS11310

2. Hydrolysis of L-alanyl-L-glutamine, EC 3.4.11.23
   L-alanyl-L-glutamine + H2O <=> L-alanine + L-glutamine  (cytosol)
   Genes: WM7_RS16870 or WM7_RS11310

3. Hydrolysis of L-alanyl-L-glutamate, EC 3.4.11.23
   L-alanyl-L-glutamate + H2O <=> L-alanine + L-glutamate  (cytosol)
   Genes: WM7_RS16870 or WM7_RS11310

4. Hydrolysis of L-alanylglycine, EC 3.4.11.23
   L-alanylglycine + H2O <=> L-alanine + Glycine  (cytosol)
   Genes: WM7_RS16870 or WM7_RS11310

5. Hydrolysis of L-alanyl-L-histidine, EC 3.4.11.23
   L-alanyl-L-histidine + H2O <=> L-alanine + L-histidine  (cytosol)
   Genes: WM7_RS16870 or WM7_RS11310

6. Hydrolysis of L-alanyl-L-leucine, EC 3.4.11.23
   L-alanyl-L-leucine + H2O <=> L-alanine + L-leucine  (cytosol)
   Genes: WM7_RS16870 or WM7_RS11310

7. Hydrolysis of L-alanyl-L-threonine, EC 3.4.11.23
   L-alanyl-L-threonine + H2O <=> L-alanine + L-threonine  (cytosol)
   Genes: WM7_RS16870 or WM7_RS11310

8. Hydrolysis of L-methionyl-L-alanine, EC 3.4.11.23
   H2O + L-methionyl-L-alanine <=> L-alanine + L-methionine  (cytosol)
   Genes: WM7_RS16870 or WM7_RS11310

9. Hydrolysis of Glycyl-L-methionine, EC 3.4.11.23
   Glycyl-L-methionine + H2O <=> Glycine + L-methionine  (cytosol)
   Genes: WM7_RS16870 or WM7_RS11310

10. Hydrolysis of Glycyl-L-asparagine, EC 3.4.11.23
   Glycyl-L-asparagine + H2O <=> L-asparagine + Glycine  (cytosol)
   Genes: WM7_RS16870 or WM7_RS11310

11. Hydrolysis of Glycyl-L-aspartate, EC 3.4.11.23
   Glycyl-L-aspartate + H2O <=> L-aspartate + Glycine  (cytosol)
   Genes: WM7_RS16870 or WM7_RS11310

12. Hydrolysis of Glycyl-L-glutamine, EC 3.4.11.23
   Glycyl-L-glutamine + H2O <=> L-glutamine + Glycine  (cytosol)
   Genes: WM7_RS16870 or WM7_RS11310

13. Hydrolysis of Glycyl-L-glutamate, EC 3.4.11.23
   Glycyl-L-glutamate + H2O <=> L-glutamate + Glycine  (cytosol)
   Genes: WM7_RS16870 or WM7_RS11310

14. Hydrolysis of Glycylleucine, EC 3.4.11.2
   Glycylleucine + H2O <=> Glycine + L-leucine  (cytosol)
   Genes: WM7_RS16870 or WM7_RS11310

15. Hydrolysis of Glycylphenylalanine, EC 3.4.11.2
   Glycylphenylalanine + H2O <=> Glycine + L-phenylalanine  (cytosol)
   Genes: WM7_RS16870 or WM7_RS11310

16. Hydrolysis of Prolylglycine, EC 3.4.13.18
   Glycylproline + H2O <=> Glycine + L-proline  (cytosol)
   Genes: WM7_RS16870 or WM7_RS11310

17. Hydrolysis of Glycyl-L-tyrosine, EC 3.4.11.23
   Glycyl-L-tyrosine + H2O <=> Glycine + L-tyrosine  (cytosol)
   Genes: WM7_RS16870 or WM7_RS11310

18. Gly-Cys aminopeptidase
   Gly-Cys + H2O => L-cysteine + Glycine  (cytosol)
   Genes: WM7_RS16870 or WM7_RS11310

Subsystem: Peptide metabolism